# Sulfoquinovose metabolism - Salmonella enterica subsp. enterica serovar Bareilly
KEGG pathway seeb00566
Organism: Salmonella enterica subsp. enterica serovar Bareilly (Prokaryotes > Bacteria > Enterobacteria > Salmonella)
Derived from the reference map by orthology, which does not show that the pathway is active here.

Sulfoquinovose degradation, sulfoglycolytic Embden-Meyerhof pathway, beta-sulfoquinovose => (S)-DHPS (module M01049, complete in this genome):
1. 6-Sulfo-beta-D-quinovose <=> 6-Deoxy-6-sulfo-D-fructose (R10765, EC 5.3.1.31). Catalysed by sulfoquinovose isomerase: SEEB0189_022250.
2. 6-Deoxy-6-sulfo-D-fructose => 6-Deoxy-6-sulfo-D-fructose 1-phosphate. ATP + 6-Deoxy-6-sulfo-D-fructose <=> ADP + 6-Deoxy-6-sulfo-D-fructose 1-phosphate (R10970, EC 2.7.1.184). Catalysed by sulfofructose kinase: SEEB0189_022235.
3. 6-Deoxy-6-sulfo-D-fructose 1-phosphate => (2S)-3-Sulfolactaldehyde. 6-Deoxy-6-sulfo-D-fructose 1-phosphate <=> Glycerone phosphate + (2S)-3-Sulfolactaldehyde (R10760, EC 4.1.2.57). Catalysed by sulfofructosephosphate aldolase: SEEB0189_022245.
4. (2S)-3-Sulfolactaldehyde => (2S)-2,3-Dihydroxypropane-1-sulfonate. (2S)-2,3-Dihydroxypropane-1-sulfonate + NAD+ <=> (2S)-3-Sulfolactaldehyde + NADH + H+ (R10719, EC 1.1.1.373). Catalysed by 4-hydroxybutyrate dehydrogenase / sulfolactaldehyde 3-reductase: SEEB0189_022240.

Further reactions:
* (2R)-3-Sulfolactate <=> 3-Sulfopyruvate. (2R)-3-Sulfolactate + NAD+ <=> 3-Sulfopyruvate + NADH + H+ (R07136, EC 1.1.1.37). Catalysed by malate dehydrogenase: SEEB0189_003065.

Other genes on the map:
* SEEB0189_022260: alpha-glucosidase [K15922; EC 3.2.1.199]
* SEEB0189_022255: aldose-1-epimerase [K28636; EC 5.1.3.43]

Modules complete in this genome:
* Sulfoquinovose degradation, sulfoglycolytic Embden-Meyerhof pathway, beta-sulfoquinovose => (S)-DHPS (M01049)
